One subsystem of AGORA2 Escherichia coli KTE65, a genome-scale metabolic model of Escherichia coli KTE65, version 2.01: 26 reactions and 28 genes.

1. Amylomaltase (maltotriose), EC 2.4.1.25
   Maltose + maltotriose => D-glucose + Maltotetraose  (cytosol)
   Genes: A1U3_RS06750

2. beta-glucosidase (methyl-alpha-D-glucoside), EC 3.2.1.21
   H2O + alpha-Methyl-D-glucoside <=> D-glucose + methanol  (cytosol)
   Genes: WP_000871492.1

3. beta-glucosidase, EC 3.2.1.21
   H2O + beta-Methylglucoside <=> D-glucose + methanol  (cytosol)
   Genes: WP_000871492.1

4. Maltose phosphorylase, EC 2.4.1.8
   Maltose + phosphate <=> beta D-Glucose 1-phosphate + D-glucose  (cytosol)
   Genes: A1U3_RS17510 and A1U3_RS17510

5. alpha,alpha-Trehalose:orthophosphate beta-D-glucosyltransferase, EC 2.4.1.64
   phosphate + Trehalose <=> beta D-Glucose 1-phosphate + D-glucose  (cytosol)
   Genes: A1U3_RS17510 and A1U3_RS17510

6. Sucrose:sucrose 1F-beta-D-fructosyltransferase
   2 Sucrose <=> 1F-beta-D-Fructosylsucrose + D-glucose  (cytosol)
   Genes: A1U3_RS20320 or WP_001298298.1

7. Amylomaltase (maltotetraose), EC 2.4.1.25
   Maltose + Maltotetraose => D-glucose + maltopentaose  (cytosol)
   Genes: A1U3_RS06750

8. Amylomaltase (maltopentaose), EC 2.4.1.25
   Maltose + maltopentaose => D-glucose + Maltohexaose  (cytosol)
   Genes: A1U3_RS06750

9. Amylomaltase (maltohexaose), EC 2.4.1.25
   Maltose + Maltohexaose => D-glucose + maltoheptaose  (cytosol)
   Genes: A1U3_RS06750

10. Maltodextrin phosphorylase (maltoheptaose), EC 2.4.1.1
   maltoheptaose + phosphate <=> D-Glucose 1-phosphate + Maltohexaose  (cytosol)
   Genes: WP_000081889.1 or A1U3_RS06745

11. 3 phospho D glyceroyl phosphate alpha D glucose 1 phosphate 6 phosphotransferase
   3-Phospho-D-glyceroyl phosphate + D-Glucose 1-phosphate => 3-Phospho-D-glycerate + Alpha-D-Glucose 1,6-bisphosphate  (cytosol)
   Genes: A1U3_RS04065

12. D Glucose 1 phosphate D glucose 1 phosphate 6 phosphotransferase irreversible
   2 D-Glucose 1-phosphate + H+ => Alpha-D-Glucose 1,6-bisphosphate + D-glucose  (cytosol)
   Genes: WP_001297976.1

13. Maltodextrin phosphorylase (maltopentaose), EC 2.4.1.1
   maltopentaose + phosphate <=> D-Glucose 1-phosphate + Maltotetraose  (cytosol)
   Genes: WP_000081889.1 or A1U3_RS06745

14. Maltodextrin phosphorylase (maltohexaose), EC 2.4.1.1
   Maltohexaose + phosphate <=> D-Glucose 1-phosphate + maltopentaose  (cytosol)
   Genes: A1U3_RS06745 or WP_000081889.1

15. 1,4-beta-D-Glucan glucohydrolase, EC 3.2.1.21
   cellobiose + H2O => 2 D-glucose  (cytosol)
   Genes: WP_000871492.1

16. beta-glucoside kinase, cellobiose kinase
   ATP + cellobiose => 6-Phospho-beta-D-glucosyl-(1,4)-D-glucose + ADP + H+  (cytosol)
   Genes: WP_001116600.1 or A1U3_RS19565

17. glycogen synthase (ADPGlc), EC 2.4.1.21
   ADP alpha-D-glucoside(2-) => ADP + Glycogen + H+  (cytosol)
   Genes: A1U3_RS06645

18. glycogen phosphorylase
   Glycogen + phosphate => D-Glucose 1-phosphate  (cytosol)
   Genes: (A1U3_RS06745 or WP_000081889.1) or (A1U3_RS06650 or WP_000993444.1)

19. Alpha-Glucosidase, EC 3.2.1.20
   H2O + Maltose => 2 D-glucose  (cytosol)
   Genes: WP_000695435.1 or A1U3_RS23100

20. maltose-6-phosphate hydrolase, EC 3.2.1.122
   H2O + Maltose 6-phosphate => D-Glucose 6-phosphate + D-glucose  (cytosol)

21. alpha,alpha-trehalose-phosphate synthase (UDP-forming), EC 2.4.1.15
   D-Glucose 6-phosphate + UDPglucose => H+ + alpha,alpha-Trehalose 6-phosphate + UDP  (cytosol)
   Genes: A1U3_RS15210

22. trehalose-6-phosphate hydrolase, EC 3.2.1.93
   H2O + alpha,alpha-Trehalose 6-phosphate => D-Glucose 6-phosphate + D-glucose  (cytosol)
   Genes: A1U3_RS01945

23. trehalose-phosphatase, EC 3.1.3.12
   H2O + alpha,alpha-Trehalose 6-phosphate => phosphate + Trehalose  (cytosol)
   Genes: A1U3_RS15205

24. Alpha, Alpha-Trehalase, EC 3.2.1.28
   H2O + Trehalose => 2 D-glucose  (cytosol)
   Genes: (WP_000841739.1 or WP_000934214.1 or A1U3_RS18885) or A1U3_RS06150 or (WP_000945903.1 or A1U3_RS16530)

25. maltose O-acetyltransferase, EC 2.3.1.79
   Acetyl-CoA + Maltose <=> Acetyl-maltose + CoA  (cytosol)
   Genes: A1U3_RS22825 or WP_000102543.1

26. UDPglucose Pyrophosphohydrolase, EC 3.6.1.45, 3.6.1.8, 3.6.1.9
   H2O + UDPglucose => D-Glucose 1-phosphate + 2 H+ + UMP  (cytosol)
   Genes: A1U3_RS22720

Subsystem: Starch and sucrose metabolism